One subsystem of Oscillatoria-nigro-viridis (paromita98/RECONSTRUCTION-OF-GENOME-SCALE-METABOLIC-MODEL), a genome-scale metabolic model of an organism or community that the file does not name: 14 reactions and 7 genes.

reaction | equation | compartment | EC | gene rule | PMID
glutamate racemase | L-Glutamate <=> D-Glutamate | cytosol | 5.1.1.3 | NC_019729_1_2825040_2825834 | -
UDP-N-acetylmuramoyl-L-alanine:D-glutamate ligase(ADP-forming) | ATP + D-Glutamate + UDP-N-acetylmuramoyl-L-alanine => Phosphate + H+ + ADP + UDP-N-acetylmuramoyl-L-alanyl-D-glutamate | cytosol | 6.3.2.9 | NC_019729_1_4078062_4079351 | -
UDP-N-acetylmuramoyl-L-alanyl-D-glutamate:(L)-meso-2,6-diaminoheptanedioate gamma-ligase (ADP-forming) | ATP + meso-2,6-Diaminopimelate + UDP-N-acetylmuramoyl-L-alanyl-D-glutamate => Phosphate + H+ + ADP + UDP-N-acetylmuramoyl-L-alanyl-D-gamma-glutamyl-meso-2-6-diaminopimelate | cytosol | 6.3.2.13 | NC_019729_1_5171524_5173071 | -
UDP-N-acetylmuramoyl-L-alanyl-D-glutamyl-meso-2,6-diaminoheptanedioate:D-alanyl-D-alanine ligase(ADP-forming) | ATP + Ala-Ala + UDP-N-acetylmuramoyl-L-alanyl-D-gamma-glutamyl-meso-2-6-diaminopimelate => Phosphate + H+ + ADP + UDP-N-acetylmuramoyl-L-alanyl-D-glutamyl-6-carboxy-L-lysyl-D-alanyl- D-alanine | cytosol | 6.3.2.10 | - | -
UDP-N-acetylmuramoyl-L-alanyl-gamma-D-glutamyl-meso-2,6-diaminopimeloyl-D-alanyl-D-alanine:undecaprenyl-phosphate phospho-N-acetylmuramoyl-pentapeptide-transferase | Undecaprenylphosphate + UDP-N-acetylmuramoyl-L-alanyl-D-glutamyl-6-carboxy-L-lysyl-D-alanyl- D-alanine <=> UMP + Undecaprenyl-diphospho-N-acetylmuramoyl-L-alanyl-D-glutamyl-meso-2-6-diaminopimeloyl-D-alanyl-D-alanine | cytosol | 2.7.8.13 | - | -
UDPMurAc(oyl-L-Ala-D-gamma-Glu-L-Lys-D-Ala-D-Ala):undecaprenyl-phosphate phospho-N-acetylmuramoyl-pentapeptide-transferase | Undecaprenylphosphate + UDPMurAc(oyl-L-Ala-D-gamma-Glu-L-Lys-D-Ala-D-Ala) <=> UMP + MurAc(oyl-L-Ala-D-gamma-Glu-L-Lys-D-Ala-D-Ala)-diphospho- undecaprenol | cytosol | 2.7.8.13 | - | -
UDP-N-acetyl-D-glucosamine:N-acetyl-alpha-D-muramyl(oyl-L-Ala-gamma-D-Glu-L-Lys-D-Ala-D-Ala)-diphosphoundecaprenol 4-beta-N-acetylglucosaminlytransferase | UDP-N-acetylglucosamine + MurAc(oyl-L-Ala-D-gamma-Glu-L-Lys-D-Ala-D-Ala)-diphospho- undecaprenol <=> UDP + Undecaprenyl-diphospho-N-acetylmuramoyl-(N-acetylglucosamine)-L-alanyl-gamma-D-glutamyl-L-lysyl-D-alanyl-D-alanine | cytosol | 2.4.1.227 | - | -
UDP-N-acetyl-D-glucosamine:undecaprenyl-diphospho-N-acetylmuramoyl-L-alanyl-gamma-D-glutamyl-meso-2,6-diaminopimeloyl-D-alanyl-D-alanine 4-beta-N-acetylglucosaminlytransferase | UDP-N-acetylglucosamine + Undecaprenyl-diphospho-N-acetylmuramoyl-L-alanyl-D-glutamyl-meso-2-6-diaminopimeloyl-D-alanyl-D-alanine <=> UDP + Undecaprenyl-diphospho-N-acetylmuramoyl--N-acetylglucosamine-L-ala-D-glu-meso-2-6-diaminopimeloyl-D-ala-D-ala | cytosol | 2.4.1.227 | - | -
Phosphoenolpyruvate:UDP-N-acetyl-D-glucosamine 1-carboxyvinyl-transferase | Phosphoenolpyruvate + UDP-N-acetylglucosamine => Phosphate + UDP-N-acetylglucosamine enolpyruvate | cytosol | 2.5.1.7 | NC_019729_1_137125_138405 | -
UDP-N-acetylmuramate:NADP+ oxidoreductase | H+ + NADH + UDP-N-acetylglucosamine enolpyruvate => NAD + UDP-MurNAc | cytosol | 1.3.1.98, 1.1.1.158 | NC_019729_1_5848192_5847350 | -
UDP-N-acetylmuramate:L-alanine ligase (ADP-forming) | ATP + L-Alanine + UDP-MurNAc => Phosphate + H+ + ADP + UDP-N-acetylmuramoyl-L-alanine | cytosol | 6.3.2.8 | NC_019729_1_5849974_5848493 | -
UDP-N-acetylmuramate:NADP+ oxidoreductase | H+ + NADPH + UDP-N-acetylglucosamine enolpyruvate => NADP + UDP-MurNAc | cytosol | 1.3.1.98, 1.1.1.158 | NC_019729_1_5848192_5847350 | -
D-AlanineD-Alanine ligase (ADP-forming) | ATP + 2 D-Alanine => Phosphate + H+ + ADP + Ala-Ala | cytosol | 6.3.2.4 | NC_019729_1_1644160_1645224 | -
UDP-N-acetylmuramoyl-L-alanyl-D-glutamyl-L-lysine:alanyl-D-alanine ligase (ADP-forming) | ATP + Ala-Ala + UDP-N-acetylmuramoyl-L-alanyl-D-glutamyl-L-lysine => Phosphate + H+ + ADP + UDP-N-acetylmuramoyl-L-alanyl-D-glutamyl-L-lysyl-D-alanyl-D-alanine | cytosol | 6.3.2.10 | - | -

Subsystem: PEPTIDOGLYCANSYN-PWY2